Pantothenate and CoA biosynthesis in Parabacteroides sp. 426-9 (metagenomic species pangenome msp_0155)
Subsystem of Gut microbiome atlas model msp_0155, a genome-scale metabolic model of Parabacteroides sp. 426-9 (metagenomic species pangenome msp_0155). It holds 13 reactions.
The model file names no subsystems; reactions are grouped by the subsystem or pathway that their identifiers have in BiGG, VMH, KEGG or MetaCyc, so a group may be only a fragment of its pathway.

- 2 Pyruvate + H+ -> CO2 + ALCTT in the cytosol. 2-Acetolactate pyruvate-lyase (carboxylating) (EC 2.2.1.6, 4.1.3.18), no gene assigned.
- NADPH + H+ + ALCTT -> NADP + 2,3-Dihydroxy-isovalerate in the cytosol. 2,3-Dihydroxy-3-methylbutanoate:NADP+ oxidoreductase (isomerizing) (EC 1.1.1.86), no gene assigned.
- 2,3-Dihydroxy-isovalerate -> H2O + 3-Methyl-2-oxobutanoate in the cytosol. 2,3-Dihydroxy-3-methylbutanoate hydro-lyase (EC 4.2.1.9), no gene assigned.
- H2O + 3-Methyl-2-oxobutanoate + 5-10-Methylenetetrahydrofolate <-> Tetrahydrofolate + 2-Dehydropantoate in the cytosol. 5,10-Methylenetetrahydrofolate:3-methyl-2-oxobutanoate (EC 2.1.2.11), no gene assigned.
- NADPH + H+ + 2-Dehydropantoate -> NADP + Pantoate in the cytosol. (R)-Pantoate:NADP+ 2-oxidoreductase (EC 1.1.1.169), no gene assigned.
- ATP + Pantetheine -> ADP + Phosphopantetheine in the cytosol. ATP:pantothenate 4'-phosphotransferase (EC 2.7.1.33, 2.7.1.34), no gene assigned.
- ATP + Phosphopantetheine <-> PPi + Dephospho-CoA in the cytosol. ATP:pantetheine-4'-phosphate adenylyltransferase (EC 2.7.7.3), no gene assigned.
- ATP + Dephospho-CoA -> ADP + CoA in the cytosol. ATP:dephospho-CoA 3'-phosphotransferase (EC 2.7.1.24), no gene assigned.
- H2O + Dephospho-CoA -> AMP + Phosphopantetheine in the cytosol. Dephospho-CoA nucleotidohydrolase (EC 3.6.1.9), no gene assigned.
- ATP + N-Pantothenoylcysteine <-> ADP + (R)-4'-Phosphopantothenoyl-L-cysteine in the cytosol. ATP:pantothenate 4'-phosphotransferase (EC 2.7.1.33), no gene assigned.
- H+ + (R)-4'-Phosphopantothenoyl-L-cysteine -> CO2 + Phosphopantetheine in the cytosol. N-[(R)-4'-Phosphopantothenoyl]-L-cysteine carboxy-lyase (EC 4.1.1.36), no gene assigned.
- ATP + PAN -> ADP + 4-phosphopantothenate in the cytosol. ATP:pantothenate 4'-phosphotransferase (EC 2.7.1.33), no gene assigned.
- CTP + L-Cysteine + 4-phosphopantothenate -> PPi + CMP + (R)-4'-Phosphopantothenoyl-L-cysteine in the cytosol. phosphopantothenate-cysteine ligase (EC 6.3.2.5), no gene assigned.